AGORA2 Haemophilus sputorum CCUG 13788: Purine synthesis
Organism: Haemophilus sputorum CCUG 13788
12 reactions and 12 genes.
Reactions are grouped by the subsystem they have in other AGORA2 strains.

1. adenylsuccinate lyase (ADSL1r), EC 4.3.2.2
   N6-(1,2-Dicarboxyethyl)-AMP ⇌ AMP + Fumarate  (cytoplasm)
   Genes: 1035839.4.peg.1567
   Rhea 16856; KEGG R01083; MetaNetX MNXR95493

2. adenylosuccinate lyase (ADSL2r), EC 4.3.2.2
   (S)-2-[5-Amino-1-(5-phospho-D-ribosyl)imidazole-4-carboxamido]succinate ⇌ 5-Amino-1-(5-Phospho-D-ribosyl)imidazole-4-carboxamide + Fumarate  (cytoplasm)
   Genes: 1035839.4.peg.1567
   MetaNetX MNXR95494

3. Phosphoribosylaminoimidazolecarboxamide Formyltransferase (AICART), EC 2.1.2.3
   10-Formyltetrahydrofolate + 5-Amino-1-(5-Phospho-D-ribosyl)imidazole-4-carboxamide ⇌ 5-Formamido-1-(5-phospho-D-ribosyl)imidazole-4-carboxamide + 5,6,7,8-Tetrahydrofolate  (cytoplasm)
   Genes: 1035839.4.1009_12.peg
   Rhea 22195; KEGG R04560; MetaNetX MNXR95639

4. IMP Cyclohydrolase (IMPC), EC 2.1.2.3, 3.5.4.10
   H2O + IMP ⇌ 5-Formamido-1-(5-phospho-D-ribosyl)imidazole-4-carboxamide  (cytoplasm)
   Genes: 1035839.4.1009_12.peg
   Rhea 18448; KEGG R01127; MetaNetX MNXR100783

5. Glutamine Phosphoribosyldiphosphate Amidotransferase (GLUPRT), EC 2.4.2.14
   L-glutamine + H2O + 5-Phospho-alpha-D-ribose 1-diphosphate → L-glutamate + Diphosphate + 5-Phospho-beta-D-ribosylamine  (cytoplasm)
   Genes: 1035839.4.1629.peg
   Rhea 14908; KEGG R01072; MetaNetX MNXR100287

6. phosphoribosylglycinamide synthetase (PRAGS), EC 6.3.4.13
   ATP + Glycine + 5-Phospho-beta-D-ribosylamine → ADP + N1-(5-Phospho-D-ribosyl)glycinamide + H+ + phosphate  (cytoplasm)
   Genes: 1035839.4.1887.peg
   MetaNetX MNXR69784

7. phosphoribosylglycinamide formyltransferase, irreversible (GARFTi), EC 2.1.2.2
   10-Formyltetrahydrofolate + N1-(5-Phospho-D-ribosyl)glycinamide → N2-Formyl-N1-(5-phospho-D-ribosyl)glycinamide + H+ + 5,6,7,8-Tetrahydrofolate  (cytoplasm)
   Genes: 1035839.4.1082_3.peg or 1035839.4.1321_4.peg
   MetaNetX MNXR2551

8. Phosphoribosylformylglycinamidine Synthase (PRFGS), EC 6.3.5.3
   ATP + N2-Formyl-N1-(5-phospho-D-ribosyl)glycinamide + L-glutamine + H2O → ADP + 2-(Formamido)-N1-(5-phospho-D-ribosyl)acetamidine + L-glutamate + H+ + phosphate  (cytoplasm)
   Genes: 1035839.4.4_5_6.peg or 1035839.4.4_5_6.peg
   MetaNetX MNXR103165

9. phosphoribosylaminoimidazole synthase (PRAIS), EC 6.3.3.1
   ATP + 2-(Formamido)-N1-(5-phospho-D-ribosyl)acetamidine → ADP + 5-amino-1-(5-phospho-D-ribosyl)imidazole + 2 H+ + phosphate  (cytoplasm)
   Genes: 1035839.4.603_8.peg
   MetaNetX MNXR103157

10. Phosphoribosylaminoimidazole carboxylase (AIRC4), EC 4.1.1.21
   5-amino-1-(5-phospho-D-ribosyl)imidazole + ATP + Bicarbonate → 5-amino-1-(5-phospho-D-ribosyl)imidazole-4-carboxylate + ADP + H+ + phosphate  (cytoplasm)
   Genes: 1035839.4.383_22.peg or 1035839.4.385_9.peg
   MetaNetX MNXR79878

11. phosphoribosylaminoimidazolesuccinocarboxamide synthase (PRASCSi), EC 6.3.2.6
   5-amino-1-(5-phospho-D-ribosyl)imidazole-4-carboxylate + L-aspartate + ATP → (S)-2-[5-Amino-1-(5-phospho-D-ribosyl)imidazole-4-carboxamido]succinate + ADP + H+ + phosphate  (cytoplasm)
   Genes: 1035839.4.105_10.peg
   MetaNetX MNXR103158

12. GAR transformylase-T (GART), EC 2.1.2.-
   ATP + Formate + N1-(5-Phospho-D-ribosyl)glycinamide → ADP + N2-Formyl-N1-(5-phospho-D-ribosyl)glycinamide + H+ + phosphate  (cytoplasm)
   Genes: g.23371.CDS.1580
   MetaNetX MNXR2552

Genes: 1035839.4.peg.1567, 1035839.4.1009_12.peg, 1035839.4.383_22.peg, 1035839.4.385_9.peg, 1035839.4.1082_3.peg, 1035839.4.1321_4.peg, g.23371.CDS.1580, 1035839.4.1629.peg, 1035839.4.1887.peg, 1035839.4.603_8.peg, 1035839.4.105_10.peg, 1035839.4.4_5_6.peg